Histidine Metabolism in Escherichia coli (genome 562.54032)
Subsystem of BiGGr 562_54032, a genome-scale metabolic model of Escherichia coli (genome 562.54032). It holds 10 reactions and 9 genes.

1. phosphoribosylpyrophosphate synthetase, EC 2.7.6.1
   ATP(4-) + D-ribofuranose 5-phosphate(2-) <-> adenosine 5'-monophosphate(2-) + hydron + 5-O-phosphonato-alpha-D-ribofuranosyl diphosphate(5-)  (cytosol)
   Genes: HKJMPFOO_01114

2. ATP phosphoribosyltransferase, EC 2.4.2.17
   ATP(4-) + 5-O-phosphonato-alpha-D-ribofuranosyl diphosphate(5-) -> diphosphate(3-) + 1-(5-phospho-beta-D-ribosyl)-ATP(6-)  (cytosol)
   Genes: HKJMPFOO_01933

3. phosphoribosyl-ATP pyrophosphatase, EC 3.6.1.31
   H2O + 1-(5-phospho-beta-D-ribosyl)-ATP(6-) -> hydron + diphosphate(3-) + 1-(5-phosphonato-beta-D-ribosyl)-5'-AMP(4-)  (cytosol)
   Genes: HKJMPFOO_01940

4. phosphoribosyl-AMP cyclohydrolase, EC 3.5.4.19
   H2O + 1-(5-phosphonato-beta-D-ribosyl)-5'-AMP(4-) -> 1-(5-phospho-beta-D-ribosyl)-5-[(5-phospho-beta-D-ribosylamino)methylideneamino]imidazole-4-carboxamide(4-)  (cytosol)
   Genes: HKJMPFOO_01940

5. 1-(5-phosphoribosyl)-5-[(5-phosphoribosylamino)methylideneamino)imidazole-4-carboxamide isomerase, EC 5.3.1.16
   1-(5-phospho-beta-D-ribosyl)-5-[(5-phospho-beta-D-ribosylamino)methylideneamino]imidazole-4-carboxamide(4-) <-> 5-[(5-phospho-1-deoxy-D-ribulos-1-ylimino)methylamino]-1-(5-phospho-beta-D-ribosyl)imidazole-4-carboxamide(4-)  (cytosol)
   Genes: HKJMPFOO_01938

6. Imidazole-glycerol-3-phosphate synthase, EC 2.4.2.-, 4.1.3.-, 4.3.2.
   L-glutamine + 5-[(5-phospho-1-deoxy-D-ribulos-1-ylimino)methylamino]-1-(5-phospho-beta-D-ribosyl)imidazole-4-carboxamide(4-) -> 5-amino-1-(5-phospho-D-ribosyl)imidazole-4-carboxamide(2-) + D-erythro-1-(imidazol-4-yl)glycerol 3-phosphate(2-) + L-glutamate(1-) + hydron  (cytosol)
   Genes: HKJMPFOO_01937 and HKJMPFOO_01939

7. imidazoleglycerol-phosphate dehydratase, EC 4.2.1.19
   D-erythro-1-(imidazol-4-yl)glycerol 3-phosphate(2-) -> H2O + 3-(imidazol-4-yl)-2-oxopropyl phosphate(2-)  (cytosol)
   Genes: HKJMPFOO_01936

8. histidinol-phosphate transaminase, EC 2.6.1.9
   L-glutamate(1-) + 3-(imidazol-4-yl)-2-oxopropyl phosphate(2-) -> 2-oxoglutarate(2-) + L-histidinol phosphate(1-)  (cytosol)
   Genes: HKJMPFOO_01935

9. histidinol-phosphatase
   H2O + L-histidinol phosphate(1-) -> L-histidinol(1+) + phosphate  (cytosol)
   Genes: HKJMPFOO_01936

10. histidinol dehydrogenase, EC 1.1.1.23
   H2O + L-histidinol(1+) + 2 NAD(1-) -> 3 hydron + L-histidine zwitterion + 2 NADH(2-)  (cytosol)
   Genes: HKJMPFOO_01934